# Cardiolipin Biosynthesis CL(12:0/15:1(11Z)/15:1(11Z)/18:1(9Z)) (PW006934)

Organism: Saccharomyces cerevisiae S288C
Source: YMDB

## Proteins
Probable 1-acyl-sn-glycerol-3-phosphate acyltransferase (SLC1, YDL052C, P33333); Glycerol-3-phosphate O-acyltransferase 1 (GPT1, YBL011W, P32784); Glycerol-3-phosphate O-acyltransferase 2 (GPT2, YKR067W, P36148); Lysophospholipid acyltransferase (ALE1, YOR175C, Q08548); CDP-diacylglycerol--glycerol-3-phosphate 3-phosphatidyltransferase (PGS1, YCL004W, P25578); Phosphatidate cytidylyltransferase (CDS1, YBR029C, P38221); Cardiolipin synthase (CRD1, YDL142C, Q07560); Lipase 5 (TGL5, YOR081C, Q12043); Lipase 4 (TGL4, YKR089C, P36165); Phosphatidylglycerophosphatase GEP4, mitochondrial (GEP4, YHR100C, P38812); Taz1p (N1NWI7); Cld1p (N1P9W4); Mitochondrial distribution and morphology protein 35 (MDM35, YKL053C-A, O60200); Mitochondrial distribution and morphology protein 10 (MDM10, YAL010C, P18409); Maintenance of mitochondrial morphology protein 1 (MMM1, YLL006W, P41800); Mitochondrial distribution and morphology protein 34 (MDM34, YGL219C, P53083); Phosphatidate cytidylyltransferase, mitochondrial (TAM41, YGR046W, P53230); Protein UPS1, mitochondrial (UPS1, YLR193C, Q05776); Lysophosphatidic acid:oleoyl-CoA acyltransferase 1 (LOA1, YPR139C, Q06508); Mitochondrial distribution and morphology protein 12 (MDM12, YOL009C, Q92328)

## Metabolites
Coenzyme A; Glycerol 3-phosphate; Pyrophosphate; LPA(16:0/0:0); Cytidine triphosphate; Palmityl-CoA; Dihydroxyacetone phosphate; Cytidine monophosphate; NADPH; NADP; hexadec-2-enoyl-CoA; palmitoyl-CoA; hydron; water; phosphate; PA(16:0/16:1(9Z)); CL(12:0/15:1(11Z)/15:1(11Z)/18:1(9Z)); 1-MLCL(0:0/16:0/16:0/16:0); 2-MLCL(16:0/16:0/16:0/0:0); CDP-DG(12:0/15:1(11Z)); CDP-DG(15:1(11Z)/18:1(9Z)); PA(12:0/15:1(11Z)); PGP(16:0/16:0); PG(16:0/16:0); Glycerone phosphate

## Reactions of these enzymes among the pathway's metabolites
1. PA(12:0/15:1(11Z)) + Hydrogen Ion + Cytidine triphosphate => Pyrophosphate + CDP-DG(12:0/15:1(11Z)); enzyme: Phosphatidate cytidylyltransferase (CDS1), Phosphatidate cytidylyltransferase, mitochondrial (TAM41)
2. CDP-DG(12:0/15:1(11Z)) + Glycerol 3-phosphate => PGP(16:0/16:0) + Hydrogen Ion + Cytidine monophosphate; enzyme: CDP-diacylglycerol--glycerol-3-phosphate 3-phosphatidyltransferase (PGS1)
3. PGP(16:0/16:0) + water => phosphate + PG(16:0/16:0); enzyme: Phosphatidylglycerophosphatase GEP4, mitochondrial (GEP4)
4. PG(16:0/16:0) + CDP-DG(15:1(11Z)/18:1(9Z)) => Cytidine monophosphate + Hydrogen Ion + CL(12:0/15:1(11Z)/15:1(11Z)/18:1(9Z)); enzyme: Cardiolipin synthase (CRD1)
5. CL(12:0/15:1(11Z)/15:1(11Z)/18:1(9Z)) => 1-MLCL(0:0/16:0/16:0/16:0); enzyme: Cld1p (N1P9W4)
6. 2-MLCL(16:0/16:0/16:0/0:0) => CL(12:0/15:1(11Z)/15:1(11Z)/18:1(9Z)); enzyme: Taz1p (N1NWI7)